mitoMAP (james-os/Metabolic-pipeline): GABA shunt
Organism: Mus musculus
3 reactions and 5 genes.

1. GLUDC L-Glutamate --> 4-Aminobutanoate + CO2 (GLUDC), EC 4.1.1.15
   L-Glutamate + H → 4-Aminobutanoate + CO2  (cytosol)
   Genes: Gad2 or Gad2

2. ABTArm 4-Aminobutanoate + 2-Oxoglutarate --> Succinate semialdehyde + L-Glutamate (ABTArm), EC 2.6.1.19
   4-Aminobutanoate + 2-Oxoglutarate ⇌ L-Glutamate + Succinate semialdehyde  (mitochondrion)
   Genes: Abat or ENSG00000183044

3. r0178 Succinate semialdehyde + NAD+ + H2O --> Succinate + NADH + H+ (r0178)
   H2O + NAD + Succinate semialdehyde → 2 H + NADH + Succinate  (mitochondrion)
   Genes: Aldh5a1 or ENSG00000112294